C4 photosynthetic carbon assimilation cycle, PEPCK type in an organism or community that the file does not name
Subsystem of output_orthofinder_from_sf301 (PaulineGHG/aucomana), a genome-scale metabolic model of an organism or community that the file does not name. It holds 4 reactions and 3 genes.

reaction | equation | compartment | EC | gene rule | PMID
aspartate aminotransferase | L-aspartate + 2-oxoglutarate <-> oxaloacetate + L-glutamate | cytosol | - | ECIAI1_0969 | -
aspartate aminotransferase | 2-oxoglutarate + L-aspartate <-> oxaloacetate + L-glutamate | cytosol | - | ECIAI1_0969 | -
phosphoenolpyruvate carboxykinase | oxaloacetate + ATP -> phosphoenolpyruvate + ADP + CO2 | cytosol | - | ECIAI1_3544 | -
phosphoenolpyruvate carboxylase | phosphoenolpyruvate + hydrogencarbonate -> phosphate + oxaloacetate | cytosol | - | ECIAI1_4164 | -